One subsystem of Path2Models BMID000000141977, a genome-scale metabolic model of Xylella fastidiosa (strain 9a5c): 19 reactions and 16 genes.
The model assigns no subsystems; reactions are grouped by the KEGG pathway of their KEGG reaction, so a group may be only a fragment of its pathway. Arrows are two-way because the pipeline did not curate directions.

reaction | equation | compartment | EC | gene rule | PMID
D-fructose-1,6-bisphosphate D-glyceraldehyde-3-phosphate-lyase (glycerone-phosphate-forming) | D-fructofuranose 1,6-bisphosphate(4-) ⇌ D-glyceraldehyde 3-phosphate + glycerone phosphate | intracellular | 4.1.2.13 | XF0826 | -
2-dehydro-3-deoxy-D-gluconate-6-phosphate D-glyceraldehyde-3-phosphate-lyase | pyruvate + D-glyceraldehyde 3-phosphate ⇌ 2-dehydro-3-deoxy-6-phosphonato-D-gluconate(3-) | intracellular | 4.1.2.-, 4.1.2.14 | XF1061 | -
6-Phospho-D-gluconate hydro-lyase(2-dehydro-3-deoxy-6-phospho-D-gluconate-forming) | H2O + 2-dehydro-3-deoxy-6-phosphonato-D-gluconate(3-) ⇌ 6-phosphonatooxy-D-gluconate | intracellular | 4.2.1.12 | XF1062 | -
6-Phospho-D-glucono-1,5-lactone lactonohydrolase | H2O + 6-O-phosphono-D-glucono-1,5-lactone ⇌ H(+) + 6-phosphonatooxy-D-gluconate | intracellular | 3.1.1.31 | XF1063 | -
Sedoheptulose-7-phosphate:D-glyceraldehyde-3-phosphate glycolaldehyde transferase | sedoheptulose 7-phosphate(2-) + D-glyceraldehyde 3-phosphate ⇌ D-xylulose 5-phosphate(2-) + D-ribose 5-phosphate | intracellular | 2.2.1.1 | XF1936 | -
ATP:D-ribose-5-phosphate diphosphotransferase | H(+) + AMP + 5-phosphoribosyl diphosphate ⇌ ATP + D-ribose 5-phosphate | intracellular | 2.7.6.1 | XF2644 | -
ATP:D-ribose 5-phosphotransferase | H(+) + ADP + D-ribose 5-phosphate ⇌ ATP + beta-D-ribose | intracellular | 2.7.1.15 | XF0366 | -
D-ribose-5-phosphate aldose-ketose-isomerase | D-ribulose 5-phosphate(2-) ⇌ D-ribose 5-phosphate | intracellular | 5.3.1.20, 5.3.1.6 | XF2015 | -
D-Ribose 1,5-phosphomutase | alpha-D-ribose 1-phosphate(2-) ⇌ D-ribose 5-phosphate | intracellular | 5.4.2.2, 5.4.2.7 | XF0151 or XF0260 | -
D-Ribulose-5-phosphate 3-epimerase | D-xylulose 5-phosphate(2-) ⇌ D-ribulose 5-phosphate(2-) | intracellular | 5.1.3.1 | XF0208 | -
D-Fructose 6-phosphate:D-glyceraldehyde-3-phosphate glycolaldehyde transferase | D-xylulose 5-phosphate(2-) + D-erythrose 4-phosphate(2-) ⇌ D-glyceraldehyde 3-phosphate + beta-D-fructofuranose 6-phosphate(2-) | intracellular | 2.2.1.1 | XF1936 | -
ATP:D-fructose-6-phosphate 1-phosphotransferase | H(+) + D-fructofuranose 1,6-bisphosphate(4-) + ADP ⇌ ATP + beta-D-fructofuranose 6-phosphate(2-) | intracellular | 2.7.1.11 | XF0274 | -
alpha-D-Glucose 6-phosphate ketol-isomerase | beta-D-fructofuranose 6-phosphate(2-) ⇌ alpha-D-glucose 6-phosphate(2-) | intracellular | 5.3.1.9 | XF0232 | -
alpha-D-Glucose 6-phosphate ketol-isomerase | alpha-D-glucose 6-phosphate(2-) ⇌ beta-D-glucose 6-phosphate(2-) | intracellular | 5.1.3.15, 5.3.1.9 | XF0232 or XF2270 | -
D-glucose-6-phosphate:NADP+ 1-oxidoreductase | H(+) + 6-O-phosphono-D-glucono-1,5-lactone + NADPH ⇌ NADP(+) + beta-D-glucose 6-phosphate(2-) | intracellular | 1.1.1.49 | XF1065 | -
D-Fructose-1,6-bisphosphate 1-phosphohydrolase | H2O + D-fructofuranose 1,6-bisphosphate(4-) ⇌ beta-D-fructofuranose 6-phosphate(2-) + phosphate | intracellular | 3.1.3.11 | XF0274 | -
ADP:D-fructose-6-phosphate 1-phosphotransferase | H(+) + AMP + D-fructofuranose 1,6-bisphosphate(4-) ⇌ ADP + beta-D-fructofuranose 6-phosphate(2-) | intracellular | 2.7.1.146 | XF0274 | -
R02750 | H(+) + 2-deoxy-D-ribofuranose 5-phosphate(2-) + ADP ⇌ ATP + Deoxyribose | intracellular | 2.7.1.15 | XF0366 | -
D-Glucono-1,5-lactone lactonohydrolase | H2O + D-glucono-1,5-lactone ⇌ H(+) + D-gluconate | intracellular | 3.1.1.17 | XF1297 | -

Genes: XF0826, XF0274, XF0232, XF2270, XF1061, XF0366, XF2644, XF1936, XF2015, XF0208, XF1063, XF1065, XF1062, XF1297, XF0151, XF0260

Subsystem: Pentose phosphate pathway